A KEGG organism pathway
Organism: Sphingobium sp. YBL2 (Prokaryotes > Bacteria > Alphaproteobacteria > Sphingobium)
Derived from the reference map by orthology, which does not show that the pathway is active here.

[Reaction sequence 1]
Step 1: Pantothenate => D-4'-Phosphopantothenate. ATP + Pantothenate <=> ADP + D-4'-Phosphopantothenate (R03018, EC 2.7.1.33). Catalysed by type III pantothenate kinase: TZ53_20510.
Step 2: D-4'-Phosphopantothenate => (R)-4'-Phosphopantothenoyl-L-cysteine. CTP + D-4'-Phosphopantothenate + L-Cysteine <=> CMP + Diphosphate + (R)-4'-Phosphopantothenoyl-L-cysteine (R04231, EC 6.3.2.5). Catalysed by phosphopantothenoylcysteine decarboxylase / phosphopantothenate---cysteine ligase: TZ53_01590.
Step 3: (R)-4'-Phosphopantothenoyl-L-cysteine => Pantetheine 4'-phosphate. (R)-4'-Phosphopantothenoyl-L-cysteine <=> Pantetheine 4'-phosphate + CO2 (R03269, EC 4.1.1.36). Catalysed by phosphopantothenoylcysteine decarboxylase / phosphopantothenate---cysteine ligase: TZ53_01590.
Step 4: Pantetheine 4'-phosphate <=> Dephospho-CoA. ATP + Pantetheine 4'-phosphate <=> Diphosphate + Dephospho-CoA (R03035, EC 2.7.7.3). Catalysed by pantetheine-phosphate adenylyltransferase: TZ53_03075.
Step 5: Dephospho-CoA => CoA. ATP + Dephospho-CoA <=> ADP + CoA (R00130, EC 2.7.1.24). Catalysed by dephospho-CoA kinase: TZ53_04530.

[Reaction sequence 2 (genes listed for only part of it)]
Step 1: L-Valine <=> 3-Methyl-2-oxobutanoic acid. L-Valine + 2-Oxoglutarate <=> 3-Methyl-2-oxobutanoic acid + L-Glutamate (R01214, EC 2.6.1.42). Catalysed by branched-chain amino acid aminotransferase: TZ53_03305.
Step 2: 3-Methyl-2-oxobutanoic acid => 2-Dehydropantoate. 5,10-Methylenetetrahydrofolate + 3-Methyl-2-oxobutanoic acid + H2O <=> Tetrahydrofolate + 2-Dehydropantoate (R01226, EC 2.1.2.11). Catalysed by 3-methyl-2-oxobutanoate hydroxymethyltransferase: TZ53_14610.
Step 3: 2-Dehydropantoate <=> (R)-Pantoate. Reaction R02472. No gene is listed for this step.
Step 4: New starting compound: L-Aspartate => beta-Alanine. Reaction R00489. No gene is listed for this step.
Step 5: (R)-Pantoate + beta-Alanine => Pantothenate. ATP + (R)-Pantoate + beta-Alanine <=> AMP + Diphosphate + Pantothenate (R02473, EC 6.3.2.1). Catalysed by pantoate--beta-alanine ligase: TZ53_04500.

[Further reactions]
- 3-Aminopropanal => beta-Alanine. 3-Aminopropanal + NAD+ + H2O <=> beta-Alanine + NADH + H+ (R00904, EC 1.2.1.3). Catalysed by aldehyde dehydrogenase (NAD+): TZ53_01910, TZ53_11105, TZ53_19615, TZ53_18010, TZ53_05665.
- Pantetheine 4'-phosphate <=> Dephospho-CoA. Dephospho-CoA + H2O <=> Pantetheine 4'-phosphate + AMP (R03036, EC 3.6.1.9). Catalysed by nucleoside triphosphate diphosphatase: mazG (TZ53_18825).
- CoA + Apo-[acyl-carrier protein] => Acyl-carrier protein + Adenosine 3',5'-bisphosphate. CoA + Apo-[acyl-carrier protein] <=> Adenosine 3',5'-bisphosphate + Acyl-carrier protein (R01625, EC 2.7.8.7). Catalysed by holo-[acyl-carrier protein] synthase: TZ53_11960.
- Pyruvate => (S)-2-Acetolactate. (S)-2-Acetolactate + CO2 <=> 2 Pyruvate (R00226, EC 2.2.1.6). Catalysed by acetolactate synthase I/II/III large subunit: TZ53_05100, TZ53_05130, TZ53_01995, TZ53_16880; acetolactate synthase I/III small subunit: TZ53_16870.
- (S)-2-Acetolactate => (R)-2,3-Dihydroxy-3-methylbutanoate. (R)-2,3-Dihydroxy-3-methylbutanoate + NADP+ <=> (S)-2-Acetolactate + NADPH + H+ (R04439, EC 1.1.1.86). Catalysed by ketol-acid reductoisomerase: TZ53_16865.
- (R)-2,3-Dihydroxy-3-methylbutanoate => 3-Methyl-2-oxobutanoic acid. (R)-2,3-Dihydroxy-3-methylbutanoate <=> 3-Methyl-2-oxobutanoic acid + H2O (R04441, EC 4.2.1.9). Catalysed by dihydroxy-acid dehydratase: TZ53_04970.
- Pantetheine => Pantetheine 4'-phosphate. ATP + Pantetheine <=> ADP + Pantetheine 4'-phosphate (R02971, EC 2.7.1.33). Catalysed by type III pantothenate kinase: TZ53_20510.
- N-((R)-Pantothenoyl)-L-cysteine => (R)-4'-Phosphopantothenoyl-L-cysteine. ATP + N-((R)-Pantothenoyl)-L-cysteine <=> ADP + (R)-4'-Phosphopantothenoyl-L-cysteine (R04391, EC 2.7.1.33). Catalysed by type III pantothenate kinase: TZ53_20510.

[Compounds on the reference map, across all species]
CoA; Pyruvate; L-Aspartate; Adenosine 3',5'-bisphosphate; L-Cysteine; beta-Alanine; Uracil; 3-Methyl-2-oxobutanoic acid; L-Valine; Acyl-carrier protein; 5,6-Dihydrouracil; (R)-Pantoate; Spermine; Pantetheine; Pantothenate; Dephospho-CoA; 2-Dehydropantoate; (R)-4-Dehydropantoate; (R)-3,3-Dimethylmalate; Pantetheine 4'-phosphate; 3-Ureidopropionate; D-4'-Phosphopantothenate; Apo-[acyl-carrier protein]; N-((R)-Pantothenoyl)-L-cysteine; (R)-2,3-Dihydroxy-3-methylbutanoate; (R)-4'-Phosphopantothenoyl-L-cysteine; 3-Aminopropanal; Pantothenol; (S)-2-Acetolactate; (R)-4-Phosphopantoate

The pathway described above: Pantothenate and CoA biosynthesis - Sphingobium sp. YBL2
KEGG pathway syb00770
Class: Metabolism > Metabolism of cofactors and vitamins

[Modules complete in this genome]
- Valine/isoleucine biosynthesis, pyruvate => valine / 2-oxobutanoate => isoleucine (M00019)
- Coenzyme A biosynthesis, pantothenate => CoA (M00120)

[Related pathways]
- Glycolysis / Gluconeogenesis; Pyrimidine metabolism; Alanine, aspartate and glutamate metabolism; Cysteine and methionine metabolism; Arginine and proline metabolism; beta-Alanine metabolism; Propanoate metabolism
